AGORA2 Escherichia coli KTE88: Arginine and proline metabolism
Organism: Escherichia coli KTE88
45 reactions and 73 genes.

- 1-Pyrroline-4-hydroxy-2-carboxylate + H2O + H+ ⇌ 2,5-Dioxopentanoate + Ammonium in the cytosol. 1-Pyrroline-4-hydroxy-2-carboxylate aminohydrolase (decyclizing) (EC 3.5.4.22), encoded by WGS_RS21665.
- 5-Deoxyadenosine + H2O → 5-deoxyribose + Adenine in the cytosol. 5-deoxyadenosine nuclosidase, no gene assigned.
- trans-Aconitate + S-Adenosyl-L-methionine → E-3-carboxy-2-pentenedioate 6-methyl ester + S-Adenosyl-L-homocysteine in the cytosol. Trans-aconitate methyltransferase (EC 2.1.1.144), encoded by WGS_RS16605 or WP_001286543.1.
- S-Adenosyl-L-methionine + [Myeline basic protein] L-arginine ⇌ S-Adenosyl-L-homocysteine + H+ + [Myeline basic protein] N(omega)-methyl-L-arginine in the cytosol. S-Adenosyl-L-methionine:[myelin-basic-protein]-arginine N-omega methyltransferase, encoded by WP_000096035.1.
- N(2)-acetyl-L-ornithine + 2-Oxoglutarate ⇌ 2-acetamido-5-oxopentanoate + L-glutamate in the cytosol. acetylornithine transaminase (EC 2.6.1.11), encoded by 1169366.3.3959_7.peg.
- ATP + L-glutamate → ADP + L-Glutamate 5-phosphate in the cytosol. glutamate 5-kinase (EC 2.7.2.11), encoded by 1169366.3.60.peg.
- L-Glutamate 5-phosphate + H+ + NADPH ⇌ L-Glutamate 5-semialdehyde + NADP+ + phosphate in the cytosol. Glutamate-5-semialdehyde dehydrogenase, reversible (EC 1.2.1.41), encoded by 1169366.3.61.peg.
- N(2)-acetyl-L-ornithine + L-glutamate ⇌ N-acetyl-L-glutamate(2-) + Ornithine in the cytosol. ornithine transacetylase (EC 2.3.1.35), encoded by 1169366.3.3958_17.peg.
- N-acetyl-L-glutamate(2-) + ATP → N-acetyl-L-gamma-glutamyl phosphate(3-) + ADP in the cytosol. acetylglutamate kinase (EC 2.7.2.8), encoded by (WGS_RS04145 or WP_001350264.1) or (WGS_RS04145 or WP_001350264.1).
- 4-Aminobutanoate + L-arginine ⇌ 4-Guanidinobutanoate + Ornithine in the cytosol. L-Arginine:glycine amidinotransferase, encoded by WGS_RS04205 or WGS_RS01500 or WGS_RS19740 or WGS_RS11940.
- 4-Guanidinobutanoate + H2O ⇌ 4-Aminobutanoate + Urea in the cytosol. 4-Guanidinobutanoate amidinohydrolase, encoded by WGS_RS22065 or WP_001350211.1.
- S-Adenosyl-L-methionine + H+ → S-Adenosylmethioninamine + CO2 in the cytosol. Adenosylmethionine Decarboxylase (EC 4.1.1.50), encoded by WGS_RS00940.
- Allophanate + H2O + 3 H+ → 2 CO2 + 2 Ammonium in the cytosol. allophanate hydrolase (EC 3.5.1.54), encoded by WGS_RS20275 and WGS_RS20270.
- 4-Guanidinobutanamide + H2O → 4-Guanidinobutanoate + Ammonium in the cytosol. amidase (EC 3.5.1.4), encoded by WGS_RS22845.
- H2O + 2-Phenylacetamide → Ammonium + phenylacetate in the cytosol. amidase (EC 3.5.1.4), encoded by WGS_RS22845.
- Acetamide + H2O → Acetate + Ammonium in the cytosol. amidase (EC 3.5.1.4), encoded by WGS_RS22845.
- Acrylamide + H2O → acrylate + Ammonium in the cytosol. amidase (EC 3.5.1.4), encoded by WGS_RS22845.
- L-arginine + H2O → L-citrulline + Ammonium in the cytosol. Arginine deiminase (EC 3.5.3.6), encoded by (WGS_RS02580 or WP_001346533.1) or (WP_001346533.1 or WGS_RS02580).
- L-arginine + H+ → agmatinium(2+) + CO2 in the cytosol. arginine decarboxylase (EC 4.1.1.19), encoded by WGS_RS03255 or WGS_RS09570 or (WP_001295380.1 or WP_000978629.1).
- agmatinium(2+) + H2O → Putrescine + Urea in the cytosol. agmatinase (EC 3.5.3.11), encoded by WGS_RS09580 or WP_000105562.1.
- Putrescine + Spermidine ⇌ trimethylenediaminium + Homospermidine in the cytosol. Spermidine:putrescine 4-aminobutyltransferase, encoded by WP_000197201.1 or WGS_RS04265.
- 2 Putrescine ⇌ Homospermidine + Ammonium in the cytosol. Putrescine:putrescine 4-aminobutyltransferase (ammonia-forming), encoded by WP_000197201.1 or WGS_RS04265.
- 2-Oxoglutarate + Putrescine → 4-Aminobutanal + L-glutamate in the cytosol. Putrescine Transaminase (EC 2.6.1.29), encoded by WGS_RS08685 or WP_001297164.1.
- L-arginine ⇌ D-arginine in the cytosol. Arginine racemase, encoded by WGS_RS04700 or WGS_RS12410.
- L-arginine + Succinyl-CoA → CoA + H+ + N2-Succinyl-L-arginine in the cytosol. Arginine succinyltransferase (EC 2.3.1.109), encoded by WP_000989438.1 or WGS_RS15545.
- 2 H2O + 2 H+ + N2-Succinyl-L-arginine → CO2 + 2 Ammonium + N2-Succinyl-L-ornithine in the cytosol. Succinylarginine dihydrolase (EC 2.6.1.69), encoded by (WGS_RS15555 or WP_000994961.1) or (WP_001346533.1 or WGS_RS02580).
- 2-Oxoglutarate + N2-Succinyl-L-ornithine → L-glutamate + N2-Succinyl-L-glutamate 5-semialdehyde in the cytosol. Succinylornithine transaminase (EC 2.6.1.81), encoded by WGS_RS15540.
- H2O + NAD+ + N2-Succinyl-L-glutamate 5-semialdehyde → 2 H+ + NADH + N2-Succinyl-L-glutamate in the cytosol. Succinylglutamic semialdehyde dehydrogenase (EC 1.2.1.71), encoded by WGS_RS15550.
- H2O + N2-Succinyl-L-glutamate → L-glutamate + Succinate in the cytosol. Succinylglutamate desuccinylase (EC 3.5.1.96), encoded by (WGS_RS15560 or WP_000368525.1) or (WP_000368525.1 or WGS_RS15560).
- ATP + CO2 + Ammonium ⇌ ADP + Carbamoyl phosphate + 2 H+ in the cytosol. Carbamate kinase (EC 2.7.2.2), encoded by WP_000037984.1 or WP_000240545.1 or WGS_RS22120 or WGS_RS21205 or WGS_RS04830 or WP_000855373.1 or WGS_RS02585 or WP_000428627.1 or WP_000661659.1.
- N(2)-acetyl-L-ornithine + Carbamoyl phosphate → N-Acetyl-L-citrulline + phosphate in the cytosol. N-acetylornithine carbamoyltransferase (EC 2.1.3.9), encoded by WGS_RS11935 or WP_001088083.1 or WGS_RS09590 or WGS_RS04855 or WP_000087284.1 or WP_000098601.1.
- creatinine + H2O + H+ ⇌ N-Methylhydantoin + Ammonium in the cytosol. Creatinine iminohydrolase, encoded by WP_001176294.1 or WGS_RS17535.
- 2-Oxoglutarate + erythro-4-hydroxy-L-glutamate(1-) → 4-hydroxy-2-oxoglutarate(2-) + L-glutamate in the cytosol. L-Erythro-4-Hydroxyglutamate:2-Oxoglutarate Aminotransferase (EC 2.6.1.1), encoded by WGS_RS22355 or WP_000462681.1 or WGS_RS19215.
- 4-hydroxy-2-oxoglutarate(2-) ⇌ glyoxylate + Pyruvate in the cytosol. 2-dehydro-3-deoxy-phosphogluconate aldolase (EC 4.1.2.14), encoded by (WGS_RS15075 and WGS_RS15075) or WGS_RS15075.
- gamma-glutamyl-gamma-butyraldehyde + H2O + NADP+ ⇌ gamma-glutamyl-gamma aminobutyric acid + 2 H+ + NADPH in the cytosol. gamma-glutamyl-gamma aminobutyric acid dehydrogenase (EC 1.2.1.-), encoded by WP_001289178.1 or WGS_RS06830 or WP_000799949.1.
- gamma-glutamyl-gamma-butyraldehyde + H2O + NAD+ ⇌ gamma-glutamyl-gamma aminobutyric acid + 2 H+ + NADH in the cytosol. Gamma-glutamyl-gamma aminobutyric acid dehydrogenase, NAD (EC 1.2.1.-), encoded by WP_000799949.1 or WP_001289178.1 or WGS_RS06830.
- 5-Methylthioadenosine + H2O → 5-Methylthio-D-ribose + Adenine in the cytosol. methylthioadenosine nucleosidase (EC 3.2.2.16), encoded by WGS_RS00745 and WGS_RS00745.
- NADP+ + L-proline ⇌ 1-Pyrroline-5-carboxylate + 2 H+ + NADPH in the cytosol. L-ProlineNADP+ 5-oxidoreductase (EC 1.5.1.2), encoded by WGS_RS21800 or WP_001298540.1.
- NAD+ + L-proline → 1-Pyrroline-5-carboxylate + 2 H+ + NADH in the cytosol. L-ProlineNAD+ 5-Oxidoreductase (EC 1.5.1.2, 1.5.99.8), encoded by WGS_RS21800 or WP_001298540.1.
- FAD + L-proline → 1-Pyrroline-5-carboxylate + FADH2 + H+ in the cytosol. Proline Dehydrogenase (EC 1.5.-.-, 1.5.99.8), encoded by WGS_RS18865.
- trans-4-hydroxy-L-proline + FAD ⇌ L-1-Pyrroline-3-hydroxy-5-carboxylate + FADH2 + H+ in the cytosol. Proline dehydrogenase (trans-4-Hydroxy-L-proline) (EC 1.5.99.8), encoded by WGS_RS18865.
- Glutathionylspermidine + H2O → Reduced glutathione + Spermidine in the cytosol. Glutathionylspermidine amidase (EC 3.5.1.78), encoded by WGS_RS09150.
- ATP + Reduced glutathione + Spermidine → ADP + Glutathionylspermidine + H+ + phosphate in the cytosol. Glutathionylspermidine synthetase (EC 6.3.1.8), encoded by WGS_RS09150.
- Acetyl-CoA + Spermidine → N(1)-acetylspermidinium(2+) + CoA + H+ in the cytosol. Spermidine acetyltransferase (EC 2.3.1.57), encoded by WGS_RS16450 or WP_001138584.1.
- Acetyl-CoA + Spermidine → CoA + H+ + N(8)-acetylspermidinium(2+) in the cytosol. Spermidine acetyltransferase (N8) (EC 2.3.1.57, 2.6.1.29), encoded by WP_001138584.1 or WGS_RS16450.